target_model_Cluster32_terpene_nrps (kaist-sbml/gem): Fluorobenzoate degradation
Organism: an organism or community that the file does not name
3 reactions and 2 genes.

1. 3-fluorocatechol:oxygen 1,2-oxidoreductase
   2 H+ + 2-Fluoro-cis,cis-muconate <=> 3-Fluorocatechol + O2  (cytoplasm)
   Genes: SVEN_RS21230

2. 4-fluorocatechol:oxygen 1,2-oxidoreductase
   3-Fluoro-cis,cis-muconate + 2 H+ <=> 4-Fluorocatechol + O2  (cytoplasm)
   Genes: SVEN_RS21230

3. bromoxynil,NADPH:oxygen oxidoreductase
   H2O + 2 Nicotinamide adenine dinucleotide phosphate + hydrogen cyanide + 2,6-Dibromohydroquinone <=> Bromoxynil + O2 + 2 H+ + 2 Nicotinamide adenine dinucleotide phosphate - reduced  (cytoplasm)
   Genes: SVEN_RS34400